One subsystem of Bacteroides pyogenes DSM20611 (epalanques/MSBHH), a genome-scale metabolic model of Bacteroides pyogenes DSM 20611 = JCM 6294: 11 reactions and 7 genes.

1. 1-deoxy-D-xylulose 5-phosphate synthase, EC 4.1.3.37
   H+ + pyruvate + Glyceraldehyde 3-phosphate => CO2 + 1-deoxy-D-xylulose 5-phosphate  (cytosol)
   Genes: g.207059.CDS.2451

2. 1-deoxy-D-xylulose reductoisomerase, reversible, EC 1.1.1.267
   H+ + NADPH + 1-deoxy-D-xylulose 5-phosphate <=> NADP+ + 2-C-methyl-D-erythritol 4-phosphate  (cytosol)
   Genes: g.207059.CDS.1560

3. 2-C-methyl-D-erythritol 4-phosphate cytidylyltransferase, EC 2.7.7.60
   H+ + CTP + 2-C-methyl-D-erythritol 4-phosphate => Diphosphate + 4-(cytidine 5-diphospho)-2-C-methyl-D-erythritol  (cytosol)
   Genes: g.207059.CDS.1657

4. 4-(cytidine 5-diphospho)-2-C-methyl-D-erythritol kinase, EC 2.7.1.148
   ATP + 4-(cytidine 5-diphospho)-2-C-methyl-D-erythritol => H+ + ADP + 2-phospho-4-(cytidine 5-diphospho)-2-C-methyl-D-erythritol  (cytosol)
   Genes: g.207059.CDS.1880

5. 2-C-methyl-D-erythritol 2,4-cyclodiphosphate synthase, EC 4.6.1.12
   2-phospho-4-(cytidine 5-diphospho)-2-C-methyl-D-erythritol => CMP + 2-C-methyl-D-erythritol 2,4-cyclodiphosphate  (cytosol)
   Genes: g.207059.CDS.3027

6. 2C-methyl-D-erythritol 2,4 cyclodiphosphate dehydratase, EC 1.17.7.1
   NADH + 2-C-methyl-D-erythritol 2,4-cyclodiphosphate => H2O + NAD+ + 1-hydroxy-2-methyl-2-(E)-butenyl 4-diphosphate  (cytosol)
   Genes: g.207059.CDS.2059

7. 1-hydroxy-2-methyl-2-(E)-butenyl 4-diphosphate reductase (dmpp), EC 1.17.1.2
   H+ + NADH + 1-hydroxy-2-methyl-2-(E)-butenyl 4-diphosphate => H2O + NAD+ + Dimethylallyl diphosphate  (cytosol)
   Genes: g.207059.CDS.1080

8. 4-hydroxy-3-methylbut-2-enyl diphosphate reductase (NADP), reversible, EC 1.17.1.2
   H+ + NADPH + 1-hydroxy-2-methyl-2-(E)-butenyl 4-diphosphate <=> H2O + NADP+ + Dimethylallyl diphosphate  (cytosol)
   Genes: g.207059.CDS.1080

9. 1-hydroxy-2-methyl-2-(E)-butenyl 4-diphosphate reductase (ipdp), EC 1.17.1.2
   H+ + NADH + 1-hydroxy-2-methyl-2-(E)-butenyl 4-diphosphate => H2O + NAD+ + Isopentenyl diphosphate  (cytosol)
   Genes: g.207059.CDS.1080

10. prenyl transferase, EC 2.5.1.30
   4 Isopentenyl diphosphate + Farnesyl diphosphate => 4 Diphosphate + all-trans-Heptaprenyl diphosphate  (cytosol)

11. isopentenyl-diphosphateNAD(P)+ oxidoreductase, EC 1.17.1.2
   H+ + NADPH + 1-hydroxy-2-methyl-2-(E)-butenyl 4-diphosphate => H2O + NADP+ + Isopentenyl diphosphate  (cytosol)
   Genes: g.207059.CDS.1080

Genes: g.207059.CDS.1880, g.207059.CDS.1080, g.207059.CDS.1560, g.207059.CDS.2451, g.207059.CDS.2059, g.207059.CDS.3027, g.207059.CDS.1657

Subsystem: Terpenoid backbone biosynthesis